Pathway: Cyanoamino acid metabolism - Xanthomonas sp. SI
KEGG pathway xai00460
Organism: Xanthomonas sp. SI (Prokaryotes > Bacteria > other Gammaproteobacteria > Xanthomonas)
Derived from the reference map by orthology, which does not show that the pathway is active here.
Only part of this genome's gene assignments is listed here.
Class: Metabolism > Metabolism of other amino acids

[Reactions]
* L-Asparagine => L-Aspartate. L-Asparagine + H2O <=> L-Aspartate + Ammonia (R00485, EC 3.5.1.1). Catalysed by L-asparaginase: aspG (HEP75_03318); L-asparaginase / beta-aspartyl-peptidase: HEP75_00293.
* 3-Cyano-L-alanine => gamma-Glutamyl-beta-cyanoalanine. 3-Cyano-L-alanine + L-Glutamate <=> gamma-Glutamyl-beta-cyanoalanine + H2O (R03970, EC 2.3.2.2). Catalysed by gamma-glutamyltranspeptidase / glutathione hydrolase: ggt (HEP75_00858), HEP75_01884.
* 3-Aminopropiononitrile => gamma-Glutamyl-beta-aminopropiononitrile. 3-Aminopropiononitrile + L-Glutamate <=> gamma-Glutamyl-beta-aminopropiononitrile + H2O (R03971, EC 2.3.2.2). Catalysed by gamma-glutamyltranspeptidase / glutathione hydrolase: ggt, HEP75_01884.
* Dhurrin => (S)-4-Hydroxymandelonitrile. Dhurrin + H2O <=> (S)-4-Hydroxymandelonitrile + beta-D-Glucose (R10035, EC 3.2.1.21). Catalysed by beta-glucosidase: HEP75_00516, HEP75_01223, HEP75_01791, HEP75_02176, HEP75_04308.
* Glycine <=> L-Serine. 5,10-Methylenetetrahydrofolate + Glycine + H2O <=> Tetrahydrofolate + L-Serine (R00945, EC 2.1.2.1). Catalysed by glycine hydroxymethyltransferase: glyA (HEP75_03515).
* Prunasin => Mandelonitrile. Prunasin + H2O <=> Mandelonitrile + D-Glucose (R02558, EC 3.2.1.21). Catalysed by beta-glucosidase: HEP75_00516, HEP75_01223, HEP75_01791, HEP75_02176, HEP75_04308.
* Amygdalin => Prunasin. Prunasin + D-Glucose <=> Amygdalin + H2O (R02985, EC 3.2.1.21). Catalysed by beta-glucosidase: HEP75_00516, HEP75_01223, HEP75_01791, HEP75_02176, HEP75_04308.
* Lotaustralin => (2R)-2-Hydroxy-2-methylbutanenitrile. Lotaustralin + H2O <=> (2R)-2-Hydroxy-2-methylbutanenitrile + beta-D-Glucose (R10039, EC 3.2.1.21). Catalysed by beta-glucosidase: HEP75_00516, HEP75_01223, HEP75_01791, HEP75_02176, HEP75_04308.
* Linamarin => Acetone cyanohydrin. Linamarin + H2O <=> Acetone cyanohydrin + beta-D-Glucose (R10040, EC 3.2.1.21). Catalysed by beta-glucosidase: HEP75_00516, HEP75_01223, HEP75_01791, HEP75_02176, HEP75_04308.
